Fatty Acid Degradation in Faecalicatena contorta
Subsystem of 39482.0 (lanl/friendlyNets), a genome-scale metabolic model of Faecalicatena contorta. It holds 11 reactions and 3 genes.
The model file names no subsystems; reactions are grouped by the subsystem or pathway that their identifiers have in BiGG, VMH, KEGG or MetaCyc, so a group may be only a fragment of its pathway.

1. Octanoyl-CoA:oxygen 2-oxidoreductase, EC 1.3.3.6, 1.3.99.-, 1.3.99.13
   FAD + Octanoyl-CoA + H+ <-> FADH2 + (2E)-Octenoyl-CoA  (cytosol)
   Genes: WP_082202949.1

2. (S)-3-Hydroxybutanoyl-CoA:NAD+ oxidoreductase, EC 1.1.1.211, 1.1.1.35
   (S)-3-Hydroxybutyryl-CoA + NAD <-> Acetoacetyl-CoA + NADH + H+  (cytosol)
   Genes: WP_055152606.1

3. Acetyl-CoA:acetyl-CoA C-acetyltransferase, EC 2.3.1.9
   2 Acetyl-CoA <-> CoA + Acetoacetyl-CoA  (cytosol)
   Genes: WP_050639382.1 or WP_050639382.1

4. Lauroyl-CoA:(acceptor) 2,3-oxidoreductase, EC 1.3.3.6, 1.3.99.-, 1.3.99.13
   Lauroyl-CoA + FAD + H+ <-> (2E)-Dodecenoyl-CoA + FADH2  (cytosol)
   Genes: WP_082202949.1

5. Decanoyl-CoA:(acceptor) 2,3-oxidoreductase, EC 1.3.3.6, 1.3.99.-, 1.3.99.13
   Decanoyl-CoA + FAD + H+ <-> FADH2 + (2E)-Decenoyl-CoA  (cytosol)
   Genes: WP_082202949.1

6. Glutaryl-CoA:(acceptor) 2,3-oxidoreductase (decarboxylating), EC 1.3.99.7
   Glutaryl-CoA + FAD + H+ -> Crotonyl-CoA + CO2 + FADH2  (cytosol)
   Genes: WP_082202949.1

7. Butanoyl-CoA:oxygen 2-oxidoreductase, EC 1.3.3.6, 1.3.8.1, 1.3.99.-
   Crotonyl-CoA + FADH2 -> FAD + H+ + Butyryl-CoA  (cytosol)
   Genes: WP_082202949.1

8. (S)-3-Hydroxybutanoyl-CoA hydro-lyase, EC 4.2.1.-, 4.2.1.17, 4.2.1.55
   (S)-3-Hydroxybutyryl-CoA <-> H2O + Crotonyl-CoA  (cytosol)
   Genes: WP_055152606.1

9. Tetradecanoyl-CoA:(acceptor) 2,3-oxidoreductase, EC 1.3.3.6, 1.3.99.-, 1.3.99.13
   FAD + H+ + Myristoyl-CoA <-> (2E)-Tetradecenoyl-CoA + FADH2  (cytosol)
   Genes: WP_082202949.1

10. Palmitoyl-CoA:oxygen 2-oxidoreductase, EC 1.3.3.6, 1.3.8.9, 1.3.99.-
   FAD + H+ + Palmitoyl-CoA <-> FADH2 + (2E)-Hexadecenoyl-CoA  (cytosol)
   Genes: WP_082202949.1

11. Hexanoyl-CoA:(acceptor) 2,3-oxidoreductase, EC 1.3.3.6, 1.3.8.1, 1.3.99.-
   FAD + H+ + Hexanoyl-CoA <-> (2E)-Hexenoyl-CoA + FADH2  (cytosol)
   Genes: WP_082202949.1